Fructose and mannose metabolism in an organism or community that the file does not name
Subsystem of Tdel_smetana (saranicolesousa/S4WC), a genome-scale metabolic model of an organism or community that the file does not name. It holds 13 reactions and 11 genes.
The model file names no subsystems; reactions are grouped by the subsystem or pathway that their identifiers have in BiGG, VMH, KEGG or MetaCyc, so a group may be only a fragment of its pathway.

reaction | equation | compartment | EC | gene rule | PMID
ATP:D-mannose 6-phosphotransferase (2.7.1.1) | dATP(4-) + D-mannose → dADP(3-) + H+ + alpha-D-mannose 6-phosphate(2-) | cytosol | 2.7.1.1 | CCE91559 or CCE92233 | -
D-mannose-6-phosphate aldose-ketose-isomerase (5.3.1.8) | beta-D-fructofuranose 6-phosphate(2-) ⇌ alpha-D-mannose 6-phosphate(2-) | cytosol | 5.3.1.8 | CCE94169 | -
D-mannose 6-phosphate 1.6-phosphomutase (5.4.2.8) | alpha-D-mannose 6-phosphate(2-) ⇌ alpha-D-mannose 1-phosphate(2-) | cytosol | 5.4.2.8 | CCE90921 | -
GTP:D-mannose-1-phosphate guanylyltransferase (2.7.7.13) | GTP(4-) + H+ + alpha-D-mannose 1-phosphate(2-) → GDP-alpha-D-mannose(2-) + diphosphate(3-) | cytosol | 2.7.7.13 | CCE92383 | -
ATP:D-mannose 6-phosphotransferase (2.7.1.1|2.7.1.7) | ATP(4-) + D-mannose → ADP(3-) + H+ + alpha-D-mannose 6-phosphate(2-) | cytosol | 2.7.1.1, 2.7.1.7 | CCE91559 or CCE92233 | -
ATP:D-glyceraldehyde 3-phosphotransferase (2.7.1.28) | ATP(4-) + D-glyceraldehyde → ADP(3-) + D-glyceraldehyde 3-phosphate(2-) + H+ | cytosol | 2.7.1.28 | CCE90907 or CCE91668 | -
chitinase (3.2.1.14) | Chitin monomer + H2O → N-acetyl-D-glucosamine | cytosol | 3.2.1.14 | CCE91844 | -
D-Mannitol:NAD+ 2-oxidoreductase (1.1.1.11|1.1.1.67) | D-fructose + H+ + NADPH(4-) → D-mannitol + NADP(3-) | cytosol | 1.1.1.11, 1.1.1.67 | CCE92827 | - Closed in the default model.
D-Mannitol:NAD+ 2-oxidoreductase (1.1.1.67) | D-mannitol + NAD(1-) ⇌ D-fructose + H+ + NADH(2-) | cytosol | 1.1.1.67 | CCE92827 | -
D-Glucitol:NAD+ 2-oxidoreductase (1.1.1.14|1.1.1.15) | D-fructose + H+ + NADH(2-) → NAD(1-) + D-sorbitol | cytosol | 1.1.1.14, 1.1.1.15 | CCE90928 | - Closed in the default model.
ATP:D-fructose 6-phosphotransferase (2.7.1.1|2.7.1.4) | ATP(4-) + D-fructose → ADP(3-) + beta-D-fructofuranose 6-phosphate(2-) + H+ | cytosol | 2.7.1.1, 2.7.1.4 | CCE91559 or CCE92233 | -
ATP:D-fructose-6-phosphate 2-phosphotransferase (2.7.1.105) | ATP(4-) + beta-D-fructofuranose 6-phosphate(2-) → ADP(3-) + beta-D-fructofuranose 2,6-bisphosphate(4-) + H+ | cytosol | 2.7.1.105 | CCE92233 or CCE91559 | -
D-Fructose-2.6-bisphosphate 2-phosphohydrolase (3.1.3.46) | beta-D-fructofuranose 2,6-bisphosphate(4-) + H2O → beta-D-fructofuranose 6-phosphate(2-) + phosphate | cytosol | 3.1.3.46, 3.1.3.54 | CCE91857 | -

Genes: CCE92827, CCE91559, CCE92233, CCE90907, CCE91668, CCE92383, CCE91857, CCE91844, CCE94169, CCE90921, CCE90928